# Biosynthesis of secondary metabolites - Eleginops maclovinus (Patagonian blennie) (part 3 of 3)
KEGG pathway emac01110
Organism: Eleginops maclovinus (Patagonian blennie) (Eukaryotes > Animals > Fishes > other Teleostei)
The steps and any description are KEGG's general ones. This genome's genes are matched to them by orthology.

[Further reactions]
Glutaryl-CoA <=> Crotonoyl-CoA. Glutaryl-CoA + Electron-transferring flavoprotein <=> Crotonoyl-CoA + Reduced electron-transferring flavoprotein + CO2 (R02488, EC 1.3.8.6). Catalysed by glutaryl-CoA dehydrogenase: 134865337, 134878446.
L-2-Aminoadipate 6-semialdehyde <=> N6-(L-1,3-Dicarboxypropyl)-L-lysine. N6-(L-1,3-Dicarboxypropyl)-L-lysine + NAD+ + H2O <=> L-Glutamate + L-2-Aminoadipate 6-semialdehyde + NADH + H+ (R02313, EC 1.5.1.9). Catalysed by alpha-aminoadipic semialdehyde synthase: aass (134880987).
N6-(L-1,3-Dicarboxypropyl)-L-lysine <=> L-Lysine. N6-(L-1,3-Dicarboxypropyl)-L-lysine + NADP+ + H2O <=> L-Lysine + 2-Oxoglutarate + NADPH + H+ (R00716, EC 1.5.1.8). Catalysed by alpha-aminoadipic semialdehyde synthase: aass.
L-2-Aminoadipate <=> L-2-Aminoadipate 6-semialdehyde. L-2-Aminoadipate 6-semialdehyde + NAD+ + H2O <=> L-2-Aminoadipate + NADH + H+ (R03102, EC 1.2.1.31). Catalysed by aldehyde dehydrogenase family 7 member A1: aldh7a1.
L-2-Aminoadipate <=> L-2-Aminoadipate 6-semialdehyde. L-2-Aminoadipate 6-semialdehyde + NADP+ + H2O <=> L-2-Aminoadipate + NADPH + H+ (R03103, EC 1.2.1.31). Catalysed by aldehyde dehydrogenase family 7 member A1: aldh7a1.
Cephalosporin C <=> (7R)-7-(5-Carboxy-5-oxopentanoyl)aminocephalosporinate. Cephalosporin C + H2O + Oxygen <=> (7R)-7-(5-Carboxy-5-oxopentanoyl)aminocephalosporinate + Ammonia + Hydrogen peroxide (R07400, EC 1.4.3.3). Catalysed by D-amino-acid oxidase: 134874220.
S-Adenosyl-L-methionine <=> S-Adenosylmethioninamine. S-Adenosyl-L-methionine + H+ <=> S-Adenosylmethioninamine + CO2 (R00178, EC 4.1.1.50). Catalysed by S-adenosylmethionine decarboxylase: amd1 (134876992).
L-Arginine <=> Urea + L-Ornithine. L-Arginine + H2O <=> L-Ornithine + Urea (R00551, EC 3.5.3.1). Catalysed by arginase: arg1 (134870887), arg2 (134881052).
L-Arginine <=> L-Citrulline. 2 L-Arginine + 4 Oxygen + 3 NADPH + 3 H+ <=> 2 Nitric oxide + 2 L-Citrulline + 3 NADP+ + 4 H2O (R00557, EC 1.14.13.39). Catalysed by nitric-oxide synthase, brain: nos1 (134874257).
Propanoyl-CoA <=> (S)-Methylmalonyl-CoA. ATP + Propanoyl-CoA + HCO3- <=> ADP + Orthophosphate + (S)-Methylmalonyl-CoA (R01859, EC 6.4.1.3). Catalysed by propionyl-CoA carboxylase alpha subunit: pcca (134858748); propionyl-CoA carboxylase beta subunit: pccb (134881934).
Isocitrate <=> 2-Oxoglutarate. Isocitrate + NAD+ <=> 2-Oxoglutarate + CO2 + NADH + H+ (R00709, EC 1.1.1.41). Catalysed by isocitrate dehydrogenase (NAD+): 134862746, 134863635, idh3g (134869727), idh3a (134876591), idh3b (134883194).
Isocitrate <=> Oxalosuccinate. Isocitrate + NADP+ <=> Oxalosuccinate + NADPH + H+ (R01899, EC 1.1.1.42). Catalysed by isocitrate dehydrogenase: 134863196, idh1 (134867724), idh2 (134876949).
Oxalosuccinate <=> 2-Oxoglutarate. Oxalosuccinate <=> 2-Oxoglutarate + CO2 (R00268, EC 1.1.1.42). Catalysed by isocitrate dehydrogenase: 134863196, idh1, idh2.
(S)-Malate <=> Fumarate. (S)-Malate <=> Fumarate + H2O (R01082, EC 4.2.1.2). Catalysed by fumarate hydratase, class II: fh (134869423).
D-Glucose 1-phosphate <=> alpha-D-Glucose 6-phosphate (R00959, EC 5.4.2.2). Catalysed by phosphoglucomutase: 134865968, pgm1 (134869873); phosphoglucomutase / phosphopentomutase: pgm2 (134864796).
alpha-D-Glucose 6-phosphate <=> beta-D-Glucose 6-phosphate (R02739, EC 5.3.1.9). Catalysed by glucose-6-phosphate isomerase: gpib (134863865), gpia (134881120).
beta-D-Glucose 6-phosphate <=> D-Glucono-1,5-lactone 6-phosphate. beta-D-Glucose 6-phosphate + NADP+ <=> D-Glucono-1,5-lactone 6-phosphate + NADPH + H+ (R02736, EC 1.1.1.363, 1.1.1.49). Catalysed by glucose-6-phosphate 1-dehydrogenase: 134860723, 134864373; hexose-6-phosphate dehydrogenase: h6pd (134883282).
D-Glucono-1,5-lactone 6-phosphate <=> 6-Phospho-D-gluconate. D-Glucono-1,5-lactone 6-phosphate + H2O <=> 6-Phospho-D-gluconate (R02035, EC 3.1.1.31). Catalysed by 6-phosphogluconolactonase: pgls (134877560); hexose-6-phosphate dehydrogenase: h6pd.
6-Phospho-D-gluconate <=> D-Ribulose 5-phosphate. 6-Phospho-D-gluconate + NADP+ <=> D-Ribulose 5-phosphate + CO2 + NADPH + H+ (R01528, EC 1.1.1.44). Catalysed by 6-phosphogluconate dehydrogenase: pgd (134869329).
6-Phospho-D-gluconate <=> D-Ribulose 5-phosphate. 6-Phospho-D-gluconate + NAD+ <=> D-Ribulose 5-phosphate + CO2 + NADH + H+ (R10221, EC 1.1.1.343). Catalysed by 6-phosphogluconate dehydrogenase: pgd.
beta-D-Glucose 6-phosphate <=> D-Glucono-1,5-lactone 6-phosphate. beta-D-Glucose 6-phosphate + NAD+ <=> D-Glucono-1,5-lactone 6-phosphate + NADH + H+ (R10907, EC 1.1.1.363). Catalysed by glucose-6-phosphate 1-dehydrogenase: 134860723, 134864373.
alpha-D-Glucose 6-phosphate <=> beta-D-Fructose 6-phosphate (R02740, EC 5.3.1.9). Catalysed by glucose-6-phosphate isomerase: gpib, gpia.
alpha-D-Glucose 6-phosphate <=> D-Fructose 6-phosphate (R13199, EC 5.3.1.9). Catalysed by glucose-6-phosphate isomerase: gpib, gpia.
D-Glucose 1-phosphate <=> D-Glucose 6-phosphate (R08639, EC 5.4.2.2). Catalysed by phosphoglucomutase: 134865968, pgm1.
D-Glucose 6-phosphate <=> D-Glucose. ATP + D-Glucose <=> ADP + D-Glucose 6-phosphate (R00299, EC 2.7.1.1, 2.7.1.2). Catalysed by hexokinase: 134863454, hk1 (134863455), 134864197, 134871815, hk2 (134873568); glucokinase: gck (134873291).
D-Glucono-1,5-lactone <=> D-Gluconic acid. D-Glucono-1,5-lactone + H2O <=> D-Gluconic acid (R01519, EC 3.1.1.17). Catalysed by gluconolactonase: rgn (134861001).
D-Gluconic acid <=> 6-Phospho-D-gluconate. ATP + D-Gluconic acid <=> ADP + 6-Phospho-D-gluconate (R01737, EC 2.7.1.12). Catalysed by gluconokinase: 134873208.
D-Glucose 6-phosphate <=> D-Glucose. D-Glucose 6-phosphate + H2O <=> D-Glucose + Orthophosphate (R00303, EC 3.1.3.9). Catalysed by glucose-6-phosphatase: g6pc1a.1 (134871201), g6pc3 (134871330), g6pc1a.2 (134871332).
D-Glucose 6-phosphate <=> D-Fructose 6-phosphate (R00771, EC 5.3.1.9). Catalysed by glucose-6-phosphate isomerase: gpib, gpia.
D-Glucose 6-phosphate <=> 1D-myo-Inositol 3-phosphate (R07324, EC 5.5.1.4). Catalysed by myo-inositol-1-phosphate synthase: 134881622.
1D-myo-Inositol 3-phosphate <=> myo-Inositol. 1D-myo-Inositol 3-phosphate + H2O <=> myo-Inositol + Orthophosphate (R01187, EC 3.1.3.25). Catalysed by myo-inositol-1(or 4)-monophosphatase: 134865715, 134866557, 134883888, 134883889.
Starch <=> D-Glucose 1-phosphate. Starch + Orthophosphate <=> Amylose + D-Glucose 1-phosphate (R02111, EC 2.4.1.1). Catalysed by glycogen phosphorylase: 134872461, pygmb (134875846), pygl (134882054); glycogen debranching enzyme: 134858060, agla (134865862).
Starch <=> Maltose + Dextrin. Starch <=> Dextrin + Maltose (R02112, EC 3.2.1.1). Catalysed by alpha-amylase: amy2a (134865492).
Maltodextrin <=> Maltose. Maltodextrin + H2O <=> Maltose (R11262, EC 3.2.1.1). Catalysed by alpha-amylase: amy2a.
alpha,alpha-Trehalose <=> D-Glucose. alpha,alpha-Trehalose + H2O <=> 2 D-Glucose (R00010, EC 3.2.1.28). Catalysed by alpha,alpha-trehalase: treh (134879995).
Succinate <=> Succinyl-CoA. GTP + Succinate + CoA <=> GDP + Orthophosphate + Succinyl-CoA (R00432, EC 6.2.1.4). Catalysed by succinyl-CoA synthetase alpha subunit: suclg1 (134864991); succinyl-CoA synthetase beta subunit: sucla2 (134867794), suclg2 (134883440).
Succinate <=> Succinyl-CoA. ITP + Succinate + CoA <=> IDP + Orthophosphate + Succinyl-CoA (R00727, EC 6.2.1.4). Catalysed by succinyl-CoA synthetase alpha subunit: suclg1; succinyl-CoA synthetase beta subunit: sucla2, suclg2.
Succinate <=> Fumarate. Quinone + Succinate <=> Hydroquinone + Fumarate (R02164, EC 1.3.5.1). Catalysed by succinate dehydrogenase (ubiquinone) flavoprotein subunit: sdha (134861473); succinate dehydrogenase (ubiquinone) iron-sulfur subunit: 134865762, sdhb (134882871); succinate dehydrogenase (ubiquinone) cytochrome b560 subunit: sdhc (134865417); succinate dehydrogenase (ubiquinone) membrane anchor subunit: sdhdb (134880284).
L-Threonine <=> Glycine. L-Threonine <=> Glycine + Acetaldehyde (R00751, EC 4.1.2.48). Catalysed by threonine aldolase: tha1 (134870474).
L-Threonine <=> 2-Oxobutanoate. L-Threonine <=> 2-Oxobutanoate + Ammonia (R00996, EC 4.3.1.19). Catalysed by threonine dehydratase: 134858391; L-serine/L-threonine ammonia-lyase: 134873360, sdsl.
Fe-coproporphyrin III <=> Coproporphyrin III. Fe-coproporphyrin III + 2 H+ <=> Coproporphyrin III + Fe2+ (R11329, EC 4.99.1.9). Catalysed by protoporphyrin/coproporphyrin ferrochelatase: fech.
Aminofructose 6-phosphate <=> Iminoerythrose 4-phosphate. Aminofructose 6-phosphate + D-Ribose 5-phosphate <=> Iminoerythrose 4-phosphate + Sedoheptulose 7-phosphate (R06590, EC 2.2.1.1). Catalysed by transketolase: tktb, 134867188, 134883326.
Cadaverine <=> 5-Aminopentanal. Cadaverine + H2O + Oxygen <=> 5-Aminopentanal + Ammonia + Hydrogen peroxide (R06740, EC 1.4.3.21). Catalysed by primary-amine oxidase: 134877978, aoc2.
AMP <=> ADP. ADP + H2O <=> AMP + Orthophosphate (R00122, EC 3.6.1.5). Catalysed by apyrase: entpd3, entpd1.
AMP <=> ADP. ATP + AMP <=> 2 ADP (R00127, EC 2.7.4.3). Catalysed by adenylate kinase: ak5 (134866582), ak1 (134868345), ak4 (134869429), ak8 (134873115), ak2 (134875125), 134876972, ak7b (134882037); adenylate kinase: ak6 (134873297); adenylate/nucleoside-diphosphate kinase: ak9.
AMP <=> IMP. AMP + H2O <=> IMP + Ammonia (R00181, EC 3.5.4.6). Catalysed by AMP deaminase: ampd3a (134862862), ampd1 (134872266), ampd2b (134872325), ampd3b (134874252), 134882396.
IMP <=> 1-(5'-Phosphoribosyl)-5-formamido-4-imidazolecarboxamide. IMP + H2O <=> 1-(5'-Phosphoribosyl)-5-formamido-4-imidazolecarboxamide (R01127, EC 3.5.4.10). Catalysed by phosphoribosylaminoimidazolecarboxamide formyltransferase / IMP cyclohydrolase: atic (134862904).
IMP <=> Xanthosine 5'-phosphate. IMP + NAD+ + H2O <=> Xanthosine 5'-phosphate + NADH + H+ (R01130, EC 1.1.1.205). Catalysed by IMP dehydrogenase: impdh1a (134858066), impdh2 (134871808), impdh1b (134879121).
Xanthosine 5'-phosphate <=> Xanthine. Xanthosine 5'-phosphate + Diphosphate <=> Xanthine + 5-Phospho-alpha-D-ribose 1-diphosphate (R02142, EC 2.4.2.8). Catalysed by hypoxanthine phosphoribosyltransferase: hprt1 (134860029), hprt1l (134878138).
Xanthosine 5'-phosphate <=> Xanthosine. Xanthosine 5'-phosphate + H2O <=> Xanthosine + Orthophosphate (R02719, EC 3.1.3.5). Catalysed by 5'-nucleotidase: nt5c2a (134858542), nt5c2b (134864152), 134868776, 134871264, nt5c1aa (134875423), 134877291, 134877542, 134881742; 5'-nucleotidase: 134876715, 134881637.
Xanthosine <=> Xanthine. Xanthosine + Orthophosphate <=> Xanthine + alpha-D-Ribose 1-phosphate (R02297, EC 2.4.2.1). Catalysed by purine-nucleoside phosphorylase: pnp4b (134863352), pnp5b (134865684), pnp5a (134872646), pnp6 (134874615), pnp4a (134883224).
AMP <=> ADP. Nucleoside triphosphate + AMP <=> NDP + ADP (R00333, EC 2.7.4.10). Catalysed by nucleoside-triphosphate--adenylate kinase: ak3 (134868157).
L-Asparagine <=> L-Aspartate. L-Asparagine + H2O <=> L-Aspartate + Ammonia (R00485, EC 3.5.1.1). Catalysed by L-asparaginase / beta-aspartyl-peptidase: asrgl1 (134858334), si:dkey-103j14.5 (134858937).
Sulfate <=> Adenylyl sulfate. ATP + Sulfate <=> Diphosphate + Adenylyl sulfate (R00529, EC 2.7.7.4). Catalysed by 3'-phosphoadenosine 5'-phosphosulfate synthase: 134858535, papss1 (134864963).
L-Asparagine <=> L-Aspartate. ATP + L-Aspartate + L-Glutamine + H2O <=> AMP + Diphosphate + L-Asparagine + L-Glutamate (R00578, EC 6.3.5.4). Catalysed by asparagine synthase (glutamine-hydrolysing): asns (134875471).
N-Acetylornithine <=> L-Ornithine. N-Acetylornithine + H2O <=> Acetate + L-Ornithine (R00669, EC 3.5.1.14). Catalysed by aminoacylase: 134883458.
(S)-Lactate <=> Pyruvate. (S)-Lactate + NAD+ <=> Pyruvate + NADH + H+ (R00703, EC 1.1.1.27). Catalysed by L-lactate dehydrogenase: ldhbb (134859628), ldha (134876135), ldhba (134879236).
Ethanol <=> Acetaldehyde. Ethanol + NADP+ <=> Acetaldehyde + NADPH + H+ (R00746, EC 1.1.1.2). Catalysed by alcohol dehydrogenase (NADP+): akr1a1b (134869344), akr1a1a (134873483).
Ethanol <=> Acetaldehyde. Ethanol + NAD+ <=> Acetaldehyde + NADH + H+ (R00754, EC 1.1.1.1). Catalysed by S-(hydroxymethyl)glutathione dehydrogenase / alcohol dehydrogenase: 134859552, 134859553, 134880953, 134880956, 134880957, 134880958, 134881686.
5-Phosphoribosylamine <=> 5-Phospho-alpha-D-ribose 1-diphosphate. 5-Phosphoribosylamine + Diphosphate + L-Glutamate <=> L-Glutamine + 5-Phospho-alpha-D-ribose 1-diphosphate + H2O (R01072, EC 2.4.2.14). Catalysed by amidophosphoribosyltransferase: ppat (134869551).
L-Leucine <=> 4-Methyl-2-oxopentanoate. L-Leucine + 2-Oxoglutarate <=> 4-Methyl-2-oxopentanoate + L-Glutamate (R01090, EC 2.6.1.42). Catalysed by branched-chain amino acid aminotransferase: bcat2.
Butanoyl-CoA <=> Crotonoyl-CoA. Butanoyl-CoA + FAD <=> FADH2 + Crotonoyl-CoA (R01175, EC 1.3.3.6, 1.3.8.1, 1.3.8.7). Catalysed by acyl-CoA oxidase: acox1, acox3; butyryl-CoA dehydrogenase: acads (134868700); acyl-CoA dehydrogenase: acadm (134866004); short-chain 2-methylacyl-CoA dehydrogenase: acadsb (134870554).
alpha-D-Glucose <=> beta-D-Glucose (R01602, EC 5.1.3.3). Catalysed by aldose 1-epimerase: galm (134858552).
beta-D-Glucose <=> beta-D-Glucose 6-phosphate. ATP + beta-D-Glucose <=> ADP + beta-D-Glucose 6-phosphate (R01600, EC 2.7.1.1, 2.7.1.2). Catalysed by hexokinase: 134863454, hk1, 134864197, 134871815, hk2; glucokinase: gck.
beta-D-Glucose <=> beta-D-Glucose 6-phosphate. beta-D-Glucose + ADP <=> beta-D-Glucose 6-phosphate + AMP (R09086, EC 2.7.1.147). Catalysed by ADP-dependent glucokinase: adpgk2 (134863329), adpgk (134877860).
alpha-D-Glucose <=> alpha-D-Glucose 6-phosphate. ATP + alpha-D-Glucose <=> ADP + alpha-D-Glucose 6-phosphate (R01786, EC 2.7.1.1, 2.7.1.2). Catalysed by hexokinase: 134863454, hk1, 134864197, 134871815, hk2; glucokinase: gck.
(S)-3-Hydroxybutanoyl-CoA <=> Acetoacetyl-CoA. (S)-3-Hydroxybutanoyl-CoA + NAD+ <=> Acetoacetyl-CoA + NADH + H+ (R01975, EC 1.1.1.35). Catalysed by 3-hydroxyacyl-CoA dehydrogenase: hadh (134864345); enoyl-CoA hydratase / 3-hydroxyacyl-CoA dehydrogenase / 3,2-trans-enoyl-CoA isomerase: ehhadh (134866818).
2-Hexaprenyl-3-methyl-5-hydroxy-6-methoxy-1,4-benzoquinone <=> Ubiquinone-6. 2-Hexaprenyl-3-methyl-5-hydroxy-6-methoxy-1,4-benzoquinone + S-Adenosyl-L-methionine <=> Ubiquinone-6 + S-Adenosyl-L-homocysteine (R02175, EC 2.1.1.64). Catalysed by polyprenyldihydroxybenzoate methyltransferase / 3-demethylubiquinol 3-O-methyltransferase: coq3.
Bilirubin <=> Bilirubin beta-diglucuronide. 2 UDP-glucuronate + Bilirubin <=> 2 UDP + Bilirubin beta-diglucuronide (R02389, EC 2.4.1.17). Catalysed by glucuronosyltransferase: 134863024, 134863025, 134863729, 134863730, 134865671, 134866993, 134870585, 134871541, 134871578, 134873306, 134873406, 134874226, 134874227, 134874237, ugt5g1 (134875772), 134875861.
Bilirubin beta-diglucuronide <=> D-Urobilinogen. Bilirubin beta-diglucuronide + 2 H2O + 3 Reduced acceptor <=> D-Urobilinogen + 2 D-Glucuronate + 3 Acceptor (R04979, EC 3.2.1.31). Catalysed by beta-glucuronidase: gusb (134872502).
Bilirubin <=> Biliverdin. Bilirubin + NAD+ <=> Biliverdin + NADH + H+ (R02391, EC 1.3.1.24). Catalysed by biliverdin reductase: blvra (134865757); biliverdin reductase / flavin reductase: blvrb (134880858).
Bilirubin <=> Biliverdin. Bilirubin + NADP+ <=> Biliverdin + NADPH + H+ (R02393, EC 1.3.1.24). Catalysed by biliverdin reductase: blvra; biliverdin reductase / flavin reductase: blvrb.
Prunasin <=> Mandelonitrile. Prunasin + H2O <=> Mandelonitrile + D-Glucose (R02558, EC 3.2.1.21). Catalysed by beta-glucosidase: gba3.
Long-chain acyl-CoA <=> Long-chain fatty acid. Long-chain acyl-CoA + H2O <=> Long-chain fatty acid + CoA (R09450, EC 3.1.2.2). Catalysed by acyl-coenzyme A thioesterase 1/2/4: 134866232, acot20 (134877334), 134879082, 134879090; acyl-coenzyme A thioesterase THEM4: them4 (134861036); acyl-coenzyme A thioesterase 7: acot7 (134869875).
Long-chain acyl-CoA <=> Long-chain alcohol. Long-chain acyl-CoA + 2 NADPH + 2 H+ <=> Long-chain alcohol + 2 NADP+ + CoA (R10104, EC 1.2.1.84). Catalysed by alcohol-forming fatty acyl-CoA reductase: si:dkey-97m3.1 (134879036), far1 (134882013).
Prunasin <=> Amygdalin. Prunasin + D-Glucose <=> Amygdalin + H2O (R02985, EC 3.2.1.21). Catalysed by beta-glucosidase: gba3.
(S)-3-Hydroxybutanoyl-CoA <=> Crotonoyl-CoA. (S)-3-Hydroxybutanoyl-CoA <=> Crotonoyl-CoA + H2O (R03026, EC 4.2.1.17). Catalysed by enoyl-CoA hydratase: echs1 (134858507); enoyl-CoA hydratase / 3-hydroxyacyl-CoA dehydrogenase / 3,2-trans-enoyl-CoA isomerase: ehhadh; enoyl-CoA hydratase / long-chain 3-hydroxyacyl-CoA dehydrogenase: hadhab (134881425).
(S)-2-Methylbutanoyl-CoA <=> 2-Methylbut-2-enoyl-CoA. (S)-2-Methylbutanoyl-CoA + Acceptor <=> 2-Methylbut-2-enoyl-CoA + Reduced acceptor (R03172, EC 1.3.8.1, 1.3.8.5, 1.3.8.7). Catalysed by butyryl-CoA dehydrogenase: acads; acyl-CoA dehydrogenase: acadm; short-chain 2-methylacyl-CoA dehydrogenase: acadsb.
Links (S)-2-Methylbutanoyl-CoA and CoA. (S)-2-Methylbutanoyl-CoA + Enzyme N6-(dihydrolipoyl)lysine <=> CoA + [Dihydrolipoyllysine-residue (2-methylpropanoyl)transferase] S-(2-methylbutanoyl)dihydrolipoyllysine (R03174, EC 2.3.1.168). Catalysed by 2-oxoisovalerate dehydrogenase E2 component (dihydrolipoyl transacylase): dbt (134869777).
Lathosterol <=> 5alpha-Cholest-8-en-3beta-ol (R03353, EC 5.3.3.5). Catalysed by cholestenol Delta-isomerase: ebp.
Calcidiol <=> Vitamin D3. Calcidiol + [Oxidized NADPH---hemoprotein reductase] + H2O <=> Vitamin D3 + [Reduced NADPH---hemoprotein reductase] + Oxygen (R03611, EC 1.14.14.24). Catalysed by vitamin D 25-hydroxylase: cyp2r1 (134862709).
5-Phosphoribosylamine <=> 5'-Phosphoribosylglycinamide. ATP + 5-Phosphoribosylamine + Glycine <=> ADP + Orthophosphate + 5'-Phosphoribosylglycinamide (R04144, EC 6.3.4.13). Catalysed by phosphoribosylamine--glycine ligase / phosphoribosylglycinamide formyltransferase / phosphoribosylformylglycinamidine cyclo-ligase: gart (134861148).
5'-Phosphoribosylglycinamide <=> 5'-Phosphoribosyl-N-formylglycinamide. 10-Formyltetrahydrofolate + 5'-Phosphoribosylglycinamide <=> Tetrahydrofolate + 5'-Phosphoribosyl-N-formylglycinamide (R04325, EC 2.1.2.2). Catalysed by phosphoribosylamine--glycine ligase / phosphoribosylglycinamide formyltransferase / phosphoribosylformylglycinamidine cyclo-ligase: gart.
5'-Phosphoribosyl-N-formylglycinamide <=> 2-(Formamido)-N1-(5'-phosphoribosyl)acetamidine. ATP + 5'-Phosphoribosyl-N-formylglycinamide + L-Glutamine + H2O <=> ADP + Orthophosphate + 2-(Formamido)-N1-(5'-phosphoribosyl)acetamidine + L-Glutamate (R04463, EC 6.3.5.3). Catalysed by phosphoribosylformylglycinamidine synthase: pfas (134869608).
2-(Formamido)-N1-(5'-phosphoribosyl)acetamidine <=> Aminoimidazole ribotide. ATP + 2-(Formamido)-N1-(5'-phosphoribosyl)acetamidine <=> ADP + Orthophosphate + Aminoimidazole ribotide (R04208, EC 6.3.3.1). Catalysed by phosphoribosylamine--glycine ligase / phosphoribosylglycinamide formyltransferase / phosphoribosylformylglycinamidine cyclo-ligase: gart.
1-(5-Phospho-D-ribosyl)-5-amino-4-imidazolecarboxylate <=> Aminoimidazole ribotide. 1-(5-Phospho-D-ribosyl)-5-amino-4-imidazolecarboxylate <=> Aminoimidazole ribotide + CO2 (R04209, EC 4.1.1.21). Catalysed by phosphoribosylaminoimidazole carboxylase / phosphoribosylaminoimidazole-succinocarboxamide synthase: paics (134869549).
1-(5-Phospho-D-ribosyl)-5-amino-4-imidazolecarboxylate <=> 1-(5'-Phosphoribosyl)-5-amino-4-(N-succinocarboxamide)-imidazole. ATP + 1-(5-Phospho-D-ribosyl)-5-amino-4-imidazolecarboxylate + L-Aspartate <=> ADP + Orthophosphate + 1-(5'-Phosphoribosyl)-5-amino-4-(N-succinocarboxamide)-imidazole (R04591, EC 6.3.2.6). Catalysed by phosphoribosylaminoimidazole carboxylase / phosphoribosylaminoimidazole-succinocarboxamide synthase: paics.
1-(5'-Phosphoribosyl)-5-amino-4-(N-succinocarboxamide)-imidazole <=> 1-(5'-Phosphoribosyl)-5-amino-4-imidazolecarboxamide. 1-(5'-Phosphoribosyl)-5-amino-4-(N-succinocarboxamide)-imidazole <=> Fumarate + 1-(5'-Phosphoribosyl)-5-amino-4-imidazolecarboxamide (R04559, EC 4.3.2.2). Catalysed by adenylosuccinate lyase: adsl (134877647).
1-(5'-Phosphoribosyl)-5-amino-4-imidazolecarboxamide <=> 1-(5'-Phosphoribosyl)-5-formamido-4-imidazolecarboxamide. 10-Formyltetrahydrofolate + 1-(5'-Phosphoribosyl)-5-amino-4-imidazolecarboxamide <=> Tetrahydrofolate + 1-(5'-Phosphoribosyl)-5-formamido-4-imidazolecarboxamide (R04560, EC 2.1.2.3). Catalysed by phosphoribosylaminoimidazolecarboxamide formyltransferase / IMP cyclohydrolase: atic.
(2S,3S)-3-Hydroxy-2-methylbutanoyl-CoA <=> 2-Methylacetoacetyl-CoA. (2S,3S)-3-Hydroxy-2-methylbutanoyl-CoA + NAD+ <=> 2-Methylacetoacetyl-CoA + NADH + H+ (R04203, EC 1.1.1.178, 1.1.1.35). Catalysed by 3-hydroxyacyl-CoA dehydrogenase: hadh; enoyl-CoA hydratase / 3-hydroxyacyl-CoA dehydrogenase / 3,2-trans-enoyl-CoA isomerase: ehhadh; 3-hydroxyacyl-CoA dehydrogenase / 3-hydroxy-2-methylbutyryl-CoA dehydrogenase: hsd17b10 (134871417).
(2S,3S)-3-Hydroxy-2-methylbutanoyl-CoA <=> 2-Methylbut-2-enoyl-CoA. (2S,3S)-3-Hydroxy-2-methylbutanoyl-CoA <=> 2-Methylbut-2-enoyl-CoA + H2O (R04204, EC 4.2.1.17). Catalysed by enoyl-CoA hydratase: echs1; enoyl-CoA hydratase / 3-hydroxyacyl-CoA dehydrogenase / 3,2-trans-enoyl-CoA isomerase: ehhadh; enoyl-CoA hydratase / long-chain 3-hydroxyacyl-CoA dehydrogenase: hadhab.
Lathosterol <=> 7-Dehydrocholesterol. Lathosterol + 2 Ferrocytochrome b5 + Oxygen + 2 H+ <=> 7-Dehydrocholesterol + 2 Ferricytochrome b5 + 2 H2O (R07215, EC 1.14.19.20). Catalysed by Delta7-sterol 5-desaturase: sc5d, 134880240.
1,7-Dimethylxanthine <=> 5-Acetylamino-6-formylamino-3-methyluracil (R07940, EC 2.3.1.5). Catalysed by arylamine N-acetyltransferase: 134863556.
1,7-Dimethylxanthine <=> 1,7-Dimethyluric acid. 1,7-Dimethylxanthine + Oxygen + H2O <=> 1,7-Dimethyluric acid + Hydrogen peroxide (R07977, EC 1.17.3.2). Catalysed by xanthine dehydrogenase/oxidase: xdh (134861103).
alpha-D-Glucose <=> alpha-D-Glucose 6-phosphate. alpha-D-Glucose + ADP <=> alpha-D-Glucose 6-phosphate + AMP (R09085, EC 2.7.1.147). Catalysed by ADP-dependent glucokinase: adpgk2, adpgk.
Very-long-chain (3R)-3-hydroxyacyl-CoA <=> Very-long-chain 3-oxoacyl-CoA. Very-long-chain (3R)-3-hydroxyacyl-CoA + NADP+ <=> Very-long-chain 3-oxoacyl-CoA + NADPH + H+ (R10826, EC 1.1.1.330). Catalysed by 17beta-estradiol 17-dehydrogenase / very-long-chain 3-oxoacyl-CoA reductase: hsd17b12b (134863336), hsd20b2 (134872190), hsd17b12a (134884125).
Very-long-chain (3R)-3-hydroxyacyl-CoA <=> Very-long-chain trans-2,3-dehydroacyl-CoA. Very-long-chain (3R)-3-hydroxyacyl-CoA <=> Very-long-chain trans-2,3-dehydroacyl-CoA + H2O (R10827, EC 4.2.1.134). Catalysed by very-long-chain (3R)-3-hydroxyacyl-CoA dehydratase: 134863792, hacd2 (134867562), hacd4 (134875784), hacd3 (134878527), hacd1 (134883977).
Very-long-chain trans-2,3-dehydroacyl-CoA <=> Very-long-chain acyl-CoA. Very-long-chain acyl-CoA + NADP+ <=> Very-long-chain trans-2,3-dehydroacyl-CoA + NADPH + H+ (R10828, EC 1.3.1.93). Catalysed by very-long-chain enoyl-CoA reductase: tecrb (134864830), tecra (134877555), tecrl2a (134884110).
UDP-glucose <=> D-Glucose 1-phosphate. UDP-glucose + H2O <=> UMP + D-Glucose 1-phosphate (R00287, EC 3.6.1.9). Catalysed by ectonucleotide pyrophosphatase/phosphodiesterase family member 1/3: 134875388, enpp1 (134876744).
UDP-glucose <=> D-Glucose 1-phosphate. UTP + D-Glucose 1-phosphate <=> Diphosphate + UDP-glucose (R00289, EC 2.7.7.9). Catalysed by UTP--glucose-1-phosphate uridylyltransferase: ugp2b (134858752), 134865139.
UDP-glucose <=> Amylose. UDP-glucose + Amylose <=> UDP + Amylose (R00292, EC 2.4.1.11). Catalysed by glycogen synthase: gys1 (134877917), gys2 (134879235); glycogenin: 134858034, gyg2 (134860768), gyg1a (134881419).
D-Fructose <=> D-Fructose 6-phosphate. ATP + D-Fructose <=> ADP + D-Fructose 6-phosphate (R00760, EC 2.7.1.1). Catalysed by hexokinase: 134863454, hk1, 134864197, 134871815, hk2.
Sucrose <=> D-Fructose. Sucrose + H2O <=> D-Fructose + D-Glucose (R00801, EC 3.2.1.20). Catalysed by maltase-glucoamylase: si (134880681); lysosomal alpha-glucosidase: gaa2 (134864074), gaa (134877512); neutral alpha-glucosidase C: ganc (134881071).
(S)-3-Methyl-2-oxopentanoic acid + Enzyme N6-(lipoyl)lysine <=> [Dihydrolipoyllysine-residue (2-methylpropanoyl)transferase] S-(2-methylbutanoyl)dihydrolipoyllysine + CO2 (R04225, EC 1.2.4.4). Catalysed by 2-oxoisovalerate dehydrogenase E1 component subunit alpha: bckdha (134879789); 2-oxoisovalerate dehydrogenase E1 component subunit beta: bckdhb (134862078).
Episterol + 2 Ferrocytochrome b5 + Oxygen + 2 H+ <=> 5,7,24(28)-Ergostatrienol + 2 Ferricytochrome b5 + 2 H2O (R07505). Catalysed by Delta7-sterol 5-desaturase: sc5d, 134880240.
Enzyme N6-(dihydrolipoyl)lysine + NAD+ <=> Enzyme N6-(lipoyl)lysine + NADH + H+ (R07618, EC 1.8.1.4). Catalysed by dihydrolipoyl dehydrogenase: dldh.

[Other genes on the map]
pdhx (134859443): dihydrolipoamide dehydrogenase-binding protein of pyruvate dehydrogenase complex [K13997]
bpnt2 (134865532): inositol monophosphatase 3 [K15759; EC 3.1.3.7]

[Modules complete in this genome]
C10-C20 isoprenoid biosynthesis, non-plant eukaryotes (M00367)
C5 isoprenoid biosynthesis, mevalonate pathway (M00095)
